AGORA2 Escherichia coli NC101: Glycolysis/gluconeogenesis
Organism: Escherichia coli NC101
38 reactions and 75 genes.

reaction | equation | compartment | EC | gene rule | PMID
6PHBG: 6-phospho-beta-glucosidase | H2O + Salicin 6-phosphate → 2-(Hydroxymethyl)phenol + D-Glucose 6-phosphate | cytosol | 3.2.1.86 | WP_000078750.1 or ECNC101_RS22390 or ECNC101_RS16075 or WP_001350137.1 or ECNC101_RS04260 or WP_000110352.1 or WP_000012593.1 or WP_000643244.1 | -
G6PI: alpha-D-Glucose 6-phosphate ketol-isomerase | D-Glucose 6-phosphate ⇌ beta-D-glucose 6-phosphate | cytosol | 5.3.1.9 | ECNC101_RS04545 or WP_000789981.1 | -
G6PI3: beta-D-Glucose 6-phosphate ketol-isomerase | beta-D-glucose 6-phosphate ⇌ D-Fructose 6-phosphate | cytosol | 5.3.1.9 | ECNC101_RS04545 or WP_000789981.1 | -
PFK: Phosphofructokinase | ATP + D-Fructose 6-phosphate → ADP + D-Fructose 1,6-bisphosphate + H+ | cytosol | 2.7.1.11 | 753642.3.1968_22.peg or 753642.3.3238_23.peg | -
FBA: Fructose-Bisphosphate Aldolase | D-Fructose 1,6-bisphosphate ⇌ Dihydroxyacetone phosphate + Glyceraldehyde 3-phosphate | cytosol | 4.1.2.13 | 753642.3.198_5.peg or 753642.3.2999_4.peg or 753642.3.4463_5.peg | -
TPI: Triose-Phosphate Isomerase | Dihydroxyacetone phosphate ⇌ Glyceraldehyde 3-phosphate | cytosol | 5.3.1.1 | 753642.3.1964_45.peg | -
GAPD: Glyceraldehyde-3-Phosphate Dehydrogenase | Glyceraldehyde 3-phosphate + NAD+ + phosphate ⇌ 3-Phospho-D-glyceroyl phosphate + H+ + NADH | cytosol | 1.2.1.12, 1.2.1.59 | 753642.3.1745_11.peg | -
ACYP: Acylphosphatase | 3-Phospho-D-glyceroyl phosphate + H2O → 3-Phospho-D-glycerate + H+ + phosphate | cytosol | 3.6.1.7 | ECNC101_RS20490 | -
PGK: Phosphoglycerate Kinase | 3-Phospho-D-glycerate + ATP ⇌ 3-Phospho-D-glyceroyl phosphate + ADP | cytosol | 2.7.2.3 | 753642.3.197_30.peg | -
DPGM: Diphosphoglyceromutase | 3-Phospho-D-glyceroyl phosphate ⇌ 2,3-bisphosphonato-D-glycerate(5-) + H+ | cytosol | 5.4.2.4 | ECNC101_RS09545 | -
PGM: Phosphoglycerate Mutase | D-Glycerate 2-phosphate ⇌ 3-Phospho-D-glycerate | cytosol | 5.4.2.1, 5.4.2.11, 5.4.2.12 | 753642.3.3652_33.peg or 753642.3.915_33.peg | -
FBP: Fructose-Bisphosphatase | D-Fructose 1,6-bisphosphate + H2O → D-Fructose 6-phosphate + phosphate | cytosol | 3.1.3.11 | 753642.3.186_10.peg or 753642.3.187_10.peg or 753642.3.1958_10.peg or 753642.3.3810_8.peg | -
PGI: Glucose-6-Phosphate Isomerase | D-Glucose 6-phosphate ⇌ D-Fructose 6-phosphate | cytosol | 5.3.1.9 | 753642.3.4140_27.peg | -
PGMT2: phosphoglucomutase | beta D-Glucose 1-phosphate ⇌ beta-D-glucose 6-phosphate | cytosol | 5.4.2.2 | (WP_000775770.1 or ECNC101_RS15250) or (ECNC101_RS15250 or WP_000775770.1) | -
PGMT: Phosphoglucomutase | D-Glucose 1-phosphate ⇌ D-Glucose 6-phosphate | cytosol | 5.4.2.2, 5.4.2.5, 5.4.2.8 | (WP_001295873.1 or ECNC101_RS18955) or (ECNC101_RS15250 or WP_000775770.1) | -
6PHBG2: Salicin 6 phosphate glucohydrolase | H2O + Salicin 6-phosphate → 2-(Hydroxymethyl)phenol + beta-D-glucose 6-phosphate | cytosol | 3.2.1.86 | ECNC101_RS21360 or (ECNC101_RS04260 or WP_000078750.1 or ECNC101_RS22390 or ECNC101_RS16075 or WP_001350137.1 or WP_000012593.1 or WP_000643244.1 or WP_000110352.1) or (ECNC101_RS04260 or WP_001350137.1 or ECNC101_RS16075 or WP_000078750.1 or ECNC101_RS22390 or WP_000110352.1 or WP_000643244.1 or WP_000012593.1) | -
AB6PGH: Arbutin 6-phosphate glucohydrolase | Arbutin 6-phosphate + H2O → D-Glucose 6-phosphate + Hydroquinone | cytosol | 3.2.1.86 | WP_000643244.1 or WP_000012593.1 or WP_000110352.1 or ECNC101_RS04260 or WP_001350137.1 or WP_000078750.1 or ECNC101_RS22390 or ECNC101_RS16075 | -
AB6PGH2: Arbutin 6-phosphate glucohydrolase | Arbutin 6-phosphate + H2O → beta-D-glucose 6-phosphate + Hydroquinone | cytosol | 3.2.1.86 | ECNC101_RS21360 or (WP_000110352.1 or WP_000643244.1 or WP_000012593.1 or ECNC101_RS04260 or WP_001350137.1 or ECNC101_RS22390 or WP_000078750.1 or ECNC101_RS16075) or (ECNC101_RS04260 or WP_001350137.1 or WP_000078750.1 or ECNC101_RS16075 or ECNC101_RS22390 or WP_000110352.1 or WP_000643244.1 or WP_000012593.1) | -
AHPPM: alpha-D-Hexose 1-phosphate 1,6-phosphomutase | alpha-D-Hexose 1-phosphate ⇌ alpha-D-Hexose 6-phosphate | cytosol | - | ECNC101_RS15250 or WP_000775770.1 | -
ALCD2x: alcohol dehydrogenase (ethanol) | Ethanol + NAD+ ⇌ Acetaldehyde + H+ + NADH | cytosol | 1.1.1.1, 1.1.1.71 | (WP_000737378.1 or ECNC101_RS15770 or WP_000234751.1 or ECNC101_RS06190 or ECNC101_RS17450 or ECNC101_RS03600 or ECNC101_RS18895 or WP_001058819.1 or WP_000645216.1 or ECNC101_RS14875 or ECNC101_RS14295) or (ECNC101_RS17450 or ECNC101_RS03600 or WP_000737378.1 or WP_000234751.1 or ECNC101_RS15770 or ECNC101_RS06190 or WP_000645216.1 or ECNC101_RS14875 or ECNC101_RS14295 or ECNC101_RS18895 or WP_001058819.1) | -
ALDD2x: Aldehyde Dehydrogenase (Acetaldehyde, NAD) | Acetaldehyde + H2O + NAD+ → Acetate + 2 H+ + NADH | cytosol | 1.2.1.3, 1.2.1.5 | WP_001065568.1 or WP_001075697.1 or WP_000153502.1 or WP_000183974.1 or WP_000115981.1 | -
ACS: Acetyl Coenzyme A Synthetase | Acetate + ATP + CoA → Acetyl-CoA + AMP + Diphosphate | cytosol | 6.2.1.1 | ECNC101_RS04810 or WP_000078222.1 | -
PDHbr: pyruvate dehydrogenase (dihydrolipoamide) reversible | S-Acetyldihydrolipoamide + CoA ⇌ Acetyl-CoA + dihydrolipoamide | cytosol | 2.3.1.12 | ECNC101_RS07350 | -
PDHc: pyruvate dehydrogenase (dihydrolipoamide dehydrogenase) | dihydrolipoamide + NAD+ → H+ + lipoamide + NADH | cytosol | 1.8.1.4 | ECNC101_RS07355 or ECNC101_RS04695 or ECNC101_RS07355 or ECNC101_RS17335 | -
ALDD8x: aldehyde dehydrogenase D glyceraldehyde NAD | D-Glyceraldehyde + H2O + NAD+ → D-glycerate + 2 H+ + NADH | cytosol | - | WP_000183974.1 or WP_000115981.1 or WP_001065568.1 or WP_001075697.1 or WP_000153502.1 | -
BGLA1: 6-phospho-beta-glucosidase | 6-Phospho-beta-D-glucosyl-(1,4)-D-glucose + H2O → D-Glucose 6-phosphate + D-glucose | cytosol | 3.2.1.86 | (ECNC101_RS04260 or WP_000078750.1 or ECNC101_RS16075 or ECNC101_RS22390 or WP_001350137.1 or WP_000012593.1 or WP_000643244.1 or WP_000110352.1) or (ECNC101_RS04260 or WP_001350137.1 or WP_000078750.1 or ECNC101_RS16075 or ECNC101_RS22390 or WP_000110352.1 or WP_000643244.1 or WP_000012593.1) | -
GALM1r: aldose 1-epimerase (glucose), reversible | beta D-glucose ⇌ D-glucose | cytosol | 5.1.3.3 | (ECNC101_RS14310 or ECNC101_RS19215) or ECNC101_RS19230 | -
HEX1: Hexokinase (D-Glucose:ATP) | ATP + D-glucose → ADP + D-Glucose 6-phosphate + H+ | cytosol | 2.7.1.1, 2.7.1.2 | ECNC101_RS11100 or WP_000170341.1 | -
ENO: Enolase | D-Glycerate 2-phosphate ⇌ H2O + Phosphoenolpyruvate | cytosol | 4.2.1.11 | 753642.3.374_3.peg | -
PYK: Pyruvate Kinase | ADP + H+ + Phosphoenolpyruvate → ATP + Pyruvate | cytosol | 2.7.1.40 | 753642.3.2495_36.peg or 753642.3.3289_36.peg | -
LDH_L: L-Lactate Dehydrogenase | L-lactate + NAD+ ⇌ H+ + NADH + Pyruvate | cytosol | 1.1.1.27 | ECNC101_RS03675 or ECNC101_RS03675 | -
PPS: phosphoenolpyruvate synthase | ATP + H2O + Pyruvate → AMP + 2 H+ + Phosphoenolpyruvate + phosphate | cytosol | 2.7.9.2 | ECNC101_RS08530 or WP_000069381.1 | -
FRUK: fructose-1-phosphate kinase | ATP + D-Fructose 1-phosphate → ADP + D-Fructose 1,6-bisphosphate + H+ | cytosol | 2.7.1.56 | (unknown gene and (WP_000091263.1 or ECNC101_RS10095)) or (WP_000053414.1 or ECNC101_RS19220) | -
G1PPi: Glucose-1-phosphatase, irreversible | D-Glucose 1-phosphate + H2O → D-glucose + phosphate | cytosol | - | ECNC101_RS20625 | -
GLGC: glucose-1-phosphate adenylyltransferase | ATP + D-Glucose 1-phosphate + H+ → ADP alpha-D-glucoside(2-) + Diphosphate | cytosol | 2.7.7.27 | unknown gene and (WP_000253971.1 or ECNC101_RS02790) | -
HEXb: ATPD-glucose 6-phosphotransferase | ATP + beta D-glucose → ADP + beta-D-glucose 6-phosphate + H+ | cytosol | 2.7.1.1 | ECNC101_RS11100 or WP_000170341.1 | -
PEHL: 3-Phospho-D-erythronate hydro-lyase | 3-Phospho-D-erythronate ⇌ H2O + Phosphoenol-4-deoxy-3-tetrulosonate | cytosol | - | ECNC101_RS10565 or WP_001255607.1 | -
PFK_2: Phosphofructokinase | ATP + D-Tagatose 6-phosphate → ADP + H+ + D-Tagatose 1,6-biphosphate | cytosol | 2.7.1.11 | ((WP_000091263.1 or ECNC101_RS10095) and unknown gene) or ECNC101_RS14480 or (WP_000053414.1 or ECNC101_RS19220) | -